Reactions with no subsystem in Komagataella phaffii GS115 (part 25 of 115)
Subsystem of modelPP_galactosidase (edkerk/pcSecYeastSpecies), a genome-scale metabolic model of Komagataella phaffii GS115. It holds 18090 reactions and 849 genes.

4861. PAS chr1-4 0381 OG M1 M8 GLNG Golgi N linked glycosylation I sec Och1p complex
   2 GDP-D-mannose + PAS_chr1-4_0381_OG_M1_M8 => 2 GDP + PAS_chr1-4_0381_OG_M1_M8_GNG_G1  (Golgi)

4862. PAS chr1-4 0381 OG M1 M8 GLNG Golgi N linked glycosylation II sec MPOLI complex
   3.6 GDP-D-mannose + PAS_chr1-4_0381_OG_M1_M8_GNG_G1 => 3.6 GDP + PAS_chr1-4_0381_OG_M1_M8_GNG_G2  (Golgi)

4863. PAS chr1-4 0381 OG M1 M8 GLNG Golgi N linked glycosylation III sec MPoLII complex
   12 GDP-D-mannose + PAS_chr1-4_0381_OG_M1_M8_GNG_G2 => 12 GDP + PAS_chr1-4_0381_OG_M1_M8_GNG_G3  (Golgi)

4864. PAS chr1-4 0381 OG M1 M8 GLNG Golgi N linked glycosylation II sec Mnn2pA complex
   0.4 GDP-D-mannose + PAS_chr1-4_0381_OG_M1_M8_GNG_G3 => 0.4 GDP + PAS_chr1-4_0381_OG_M1_M8_GNG_G4  (Golgi)

4865. PAS chr1-4 0381 OG M1 M8 GNG G4 GLOG Golgi O linked manosylation I sec KTR complex
   2 GDP-D-mannose + PAS_chr1-4_0381_OG_M1_M8_GNG_G4 => 2 GDP + PAS_chr1-4_0381_OG_M1_M8_GNG_G4_GOG_G1  (Golgi)

4866. PAS_chr1-4_0381_OG_M1_M8_GNG_G4_GOG_G1 Mature
   PAS_chr1-4_0381_OG_M1_M8_GNG_G4_GOG_G1 => PAS_chr1-4_0381_OG_M1_M8_GNG_G4_GOG_G1_mature  (Golgi)

4867. PAS chr1-4 0381 OG M1 M8 GLNG Golgi N linked glycosylation II sec Mnn2pB complex
   0.4 GDP-D-mannose + PAS_chr1-4_0381_OG_M1_M8_GNG_G3 => 0.4 GDP + PAS_chr1-4_0381_OG_M1_M8_GNG_G4  (Golgi)

4868. PAS chr1-4 0381 OG M1 M8 GLNG Golgi N linked glycosylation II sec Mnn2pC complex
   0.4 GDP-D-mannose + PAS_chr1-4_0381_OG_M1_M8_GNG_G3 => 0.4 GDP + PAS_chr1-4_0381_OG_M1_M8_GNG_G4  (Golgi)

4869. PAS_chr1-4_0394_degradation_misfolding_c
   PAS_chr1-4_0394_misfolding => PAS_chr1-4_0394_subunit  (cytoplasm)

4870. r_PAS_chr1-4_0394_subunit_degradation
   614 H2O + 614 ATP + PAS_chr1-4_0394_subunit => 614 H+ + 614 Phosphate + 11 L-Glutamine + 12 L-Glutamate + 614 ADP + 18 L-Methionine + 29 L-Serine + 50 L-Alanine + 21 L-Aspartate + 55 Glycine + 19 L-Asparagine + 11 L-Arginine + 16 L-Tryptophan + 33 L-Phenylalanine + 14 L-Lysine + 13 L-Tyrosine + 26 L-Threonine + 13 L-Cysteine + 48 L-Leucine + 6 L-Histidine + 41 L-Valine + 20 L-Proline + 18 L-Isoleucine  (cytoplasm)

4871. PAS chr1-4 0394 OG M1 M8 GLNG Golgi N linked glycosylation I sec Och1p complex
   GDP-D-mannose + PAS_chr1-4_0394_OG_M1_M8 => GDP + PAS_chr1-4_0394_OG_M1_M8_GNG_G1  (Golgi)

4872. PAS chr1-4 0394 OG M1 M8 GLNG Golgi N linked glycosylation II sec MPOLI complex
   1.8 GDP-D-mannose + PAS_chr1-4_0394_OG_M1_M8_GNG_G1 => 1.8 GDP + PAS_chr1-4_0394_OG_M1_M8_GNG_G2  (Golgi)

4873. PAS chr1-4 0394 OG M1 M8 GLNG Golgi N linked glycosylation III sec MPoLII complex
   6 GDP-D-mannose + PAS_chr1-4_0394_OG_M1_M8_GNG_G2 => 6 GDP + PAS_chr1-4_0394_OG_M1_M8_GNG_G3  (Golgi)

4874. PAS chr1-4 0394 OG M1 M8 GLNG Golgi N linked glycosylation II sec Mnn2pA complex
   0.2 GDP-D-mannose + PAS_chr1-4_0394_OG_M1_M8_GNG_G3 => 0.2 GDP + PAS_chr1-4_0394_OG_M1_M8_GNG_G4  (Golgi)

4875. PAS chr1-4 0394 OG M1 M8 GNG G4 GLOG Golgi O linked manosylation I sec KTR complex
   4 GDP-D-mannose + PAS_chr1-4_0394_OG_M1_M8_GNG_G4 => 4 GDP + PAS_chr1-4_0394_OG_M1_M8_GNG_G4_GOG_G1  (Golgi)

4876. PAS_chr1-4_0394_OG_M1_M8_GNG_G4_GOG_G1 Mature
   PAS_chr1-4_0394_OG_M1_M8_GNG_G4_GOG_G1 => PAS_chr1-4_0394_OG_M1_M8_GNG_G4_GOG_G1_mature  (Golgi)

4877. PAS chr1-4 0394 OG M1 M8 GLNG Golgi N linked glycosylation II sec Mnn2pB complex
   0.2 GDP-D-mannose + PAS_chr1-4_0394_OG_M1_M8_GNG_G3 => 0.2 GDP + PAS_chr1-4_0394_OG_M1_M8_GNG_G4  (Golgi)

4878. PAS chr1-4 0394 OG M1 M8 GLNG Golgi N linked glycosylation II sec Mnn2pC complex
   0.2 GDP-D-mannose + PAS_chr1-4_0394_OG_M1_M8_GNG_G3 => 0.2 GDP + PAS_chr1-4_0394_OG_M1_M8_GNG_G4  (Golgi)

4879. PAS_chr1-4_0417_degradation_misfolding_c
   PAS_chr1-4_0417_misfolding => PAS_chr1-4_0417_subunit  (cytoplasm)

4880. r_PAS_chr1-4_0417_subunit_degradation
   713 H2O + 713 ATP + PAS_chr1-4_0417_subunit => 713 H+ + 713 Phosphate + 14 L-Glutamine + 33 L-Glutamate + 713 ADP + 11 L-Methionine + 39 L-Serine + 32 L-Alanine + 36 L-Aspartate + 30 Glycine + 22 L-Asparagine + 23 L-Arginine + 10 L-Tryptophan + 33 L-Phenylalanine + 48 L-Lysine + 22 L-Tyrosine + 26 L-Threonine + 3 L-Cysteine + 49 L-Leucine + 9 L-Histidine + 40 L-Valine + 25 L-Proline + 45 L-Isoleucine  (cytoplasm)

4881. PAS chr1-4 0417 M8 GLNG Golgi N linked glycosylation I sec Och1p complex
   GDP-D-mannose + PAS_chr1-4_0417_M8 => GDP + PAS_chr1-4_0417_M8_GNG_G1  (Golgi)

4882. PAS chr1-4 0417 M8 GLNG Golgi N linked glycosylation II sec MPOLI complex
   1.8 GDP-D-mannose + PAS_chr1-4_0417_M8_GNG_G1 => 1.8 GDP + PAS_chr1-4_0417_M8_GNG_G2  (Golgi)

4883. PAS chr1-4 0417 M8 GLNG Golgi N linked glycosylation III sec MPoLII complex
   6 GDP-D-mannose + PAS_chr1-4_0417_M8_GNG_G2 => 6 GDP + PAS_chr1-4_0417_M8_GNG_G3  (Golgi)

4884. PAS chr1-4 0417 M8 GLNG Golgi N linked glycosylation II sec Mnn2pA complex
   0.2 GDP-D-mannose + PAS_chr1-4_0417_M8_GNG_G3 => 0.2 GDP + PAS_chr1-4_0417_M8_GNG_G4  (Golgi)

4885. PAS_chr1-4_0417_M8_GNG_G4 Mature
   PAS_chr1-4_0417_M8_GNG_G4 => PAS_chr1-4_0417_M8_GNG_G4_mature  (Golgi)

4886. PAS chr1-4 0417 M8 GLNG Golgi N linked glycosylation II sec Mnn2pB complex
   0.2 GDP-D-mannose + PAS_chr1-4_0417_M8_GNG_G3 => 0.2 GDP + PAS_chr1-4_0417_M8_GNG_G4  (Golgi)

4887. PAS chr1-4 0417 M8 GLNG Golgi N linked glycosylation II sec Mnn2pC complex
   0.2 GDP-D-mannose + PAS_chr1-4_0417_M8_GNG_G3 => 0.2 GDP + PAS_chr1-4_0417_M8_GNG_G4  (Golgi)

4888. PAS_chr1-4_0420 folding into m
   PAS_chr1-4_0420_peptide => PAS_chr1-4_0420_folding  (mitochondrion)

4889. PAS_chr1-4_0420 Misfolding
   PAS_chr1-4_0420_folding => PAS_chr1-4_0420_misfolding  (mitochondrion)

4890. PAS_chr1-4_0420 Misfolding
   PAS_chr1-4_0420_misfolding => PAS_chr1-4_0420_subunit  (mitochondrion)

4891. PAS_chr1-4_0421 folding into n
   PAS_chr1-4_0421_peptide => PAS_chr1-4_0421_folding  (nucleus)

4892. PAS_chr1-4_0421 Misfolding
   PAS_chr1-4_0421_folding => PAS_chr1-4_0421_misfolding  (nucleus)

4893. PAS_chr1-4_0421 Misfolding
   PAS_chr1-4_0421_misfolding => PAS_chr1-4_0421_subunit  (nucleus)

4894. PAS_chr1-4_0423 folding into m
   PAS_chr1-4_0423_peptide => PAS_chr1-4_0423_folding  (mitochondrion)

4895. PAS_chr1-4_0423 Misfolding
   PAS_chr1-4_0423_folding => PAS_chr1-4_0423_misfolding  (mitochondrion)

4896. PAS_chr1-4_0423 Misfolding
   PAS_chr1-4_0423_misfolding => PAS_chr1-4_0423_subunit  (mitochondrion)

4897. PAS_chr1-4_0425 folding into m
   PAS_chr1-4_0425_peptide => PAS_chr1-4_0425_folding  (mitochondrion)

4898. PAS_chr1-4_0425 Misfolding
   PAS_chr1-4_0425_folding => PAS_chr1-4_0425_misfolding  (mitochondrion)

4899. PAS_chr1-4_0425 Misfolding
   PAS_chr1-4_0425_misfolding => PAS_chr1-4_0425_subunit  (mitochondrion)

4900. PAS_chr1-4_0426_degradation_misfolding_c
   PAS_chr1-4_0426_misfolding => PAS_chr1-4_0426_subunit  (cytoplasm)

4901. r_PAS_chr1-4_0426_subunit_degradation
   378 H2O + 378 ATP + PAS_chr1-4_0426_subunit => 378 H+ + 378 Phosphate + 11 L-Glutamine + 18 L-Glutamate + 378 ADP + 3 L-Methionine + 29 L-Serine + 28 L-Alanine + 31 L-Aspartate + 23 Glycine + 13 L-Asparagine + 7 L-Arginine + 8 L-Tryptophan + 15 L-Phenylalanine + 12 L-Lysine + 12 L-Tyrosine + 12 L-Threonine + 4 L-Cysteine + 24 L-Leucine + L-Histidine + 19 L-Valine + 9 L-Proline + 13 L-Isoleucine  (cytoplasm)

4902. PAS chr1-4 0426 M8 GLNG Golgi N linked glycosylation I sec Och1p complex
   GDP-D-mannose + PAS_chr1-4_0426_M8 => GDP + PAS_chr1-4_0426_M8_GNG_G1  (Golgi)

4903. PAS chr1-4 0426 M8 GLNG Golgi N linked glycosylation II sec MPOLI complex
   1.8 GDP-D-mannose + PAS_chr1-4_0426_M8_GNG_G1 => 1.8 GDP + PAS_chr1-4_0426_M8_GNG_G2  (Golgi)

4904. PAS chr1-4 0426 M8 GLNG Golgi N linked glycosylation III sec MPoLII complex
   6 GDP-D-mannose + PAS_chr1-4_0426_M8_GNG_G2 => 6 GDP + PAS_chr1-4_0426_M8_GNG_G3  (Golgi)

4905. PAS chr1-4 0426 M8 GLNG Golgi N linked glycosylation II sec Mnn2pA complex
   0.2 GDP-D-mannose + PAS_chr1-4_0426_M8_GNG_G3 => 0.2 GDP + PAS_chr1-4_0426_M8_GNG_G4  (Golgi)

4906. PAS_chr1-4_0426_M8_GNG_G4 Mature
   PAS_chr1-4_0426_M8_GNG_G4 => PAS_chr1-4_0426_M8_GNG_G4_mature  (Golgi)

4907. PAS chr1-4 0426 M8 GLNG Golgi N linked glycosylation II sec Mnn2pB complex
   0.2 GDP-D-mannose + PAS_chr1-4_0426_M8_GNG_G3 => 0.2 GDP + PAS_chr1-4_0426_M8_GNG_G4  (Golgi)

4908. PAS chr1-4 0426 M8 GLNG Golgi N linked glycosylation II sec Mnn2pC complex
   0.2 GDP-D-mannose + PAS_chr1-4_0426_M8_GNG_G3 => 0.2 GDP + PAS_chr1-4_0426_M8_GNG_G4  (Golgi)

4909. PAS_chr1-4_0441_degradation_misfolding_c
   PAS_chr1-4_0441_misfolding => PAS_chr1-4_0441_subunit  (cytoplasm)

4910. r_PAS_chr1-4_0441_subunit_degradation
   900 H2O + 900 ATP + PAS_chr1-4_0441_subunit => 900 H+ + 900 Phosphate + 24 L-Glutamine + 42 L-Glutamate + 900 ADP + 15 L-Methionine + 48 L-Serine + 41 L-Alanine + 47 L-Aspartate + 47 Glycine + 38 L-Asparagine + 26 L-Arginine + 11 L-Tryptophan + 36 L-Phenylalanine + 41 L-Lysine + 31 L-Tyrosine + 41 L-Threonine + 12 L-Cysteine + 47 L-Leucine + 27 L-Histidine + 42 L-Valine + 38 L-Proline + 40 L-Isoleucine  (cytoplasm)

4911. PAS chr1-4 0441 M8 GLNG Golgi N linked glycosylation I sec Och1p complex
   2 GDP-D-mannose + PAS_chr1-4_0441_M8 => 2 GDP + PAS_chr1-4_0441_M8_GNG_G1  (Golgi)

4912. PAS chr1-4 0441 M8 GLNG Golgi N linked glycosylation II sec MPOLI complex
   3.6 GDP-D-mannose + PAS_chr1-4_0441_M8_GNG_G1 => 3.6 GDP + PAS_chr1-4_0441_M8_GNG_G2  (Golgi)

4913. PAS chr1-4 0441 M8 GLNG Golgi N linked glycosylation III sec MPoLII complex
   12 GDP-D-mannose + PAS_chr1-4_0441_M8_GNG_G2 => 12 GDP + PAS_chr1-4_0441_M8_GNG_G3  (Golgi)

4914. PAS chr1-4 0441 M8 GLNG Golgi N linked glycosylation II sec Mnn2pA complex
   0.4 GDP-D-mannose + PAS_chr1-4_0441_M8_GNG_G3 => 0.4 GDP + PAS_chr1-4_0441_M8_GNG_G4  (Golgi)

4915. PAS_chr1-4_0441_M8_GNG_G4 Mature
   PAS_chr1-4_0441_M8_GNG_G4 => PAS_chr1-4_0441_M8_GNG_G4_mature  (Golgi)

4916. PAS chr1-4 0441 M8 GLNG Golgi N linked glycosylation II sec Mnn2pB complex
   0.4 GDP-D-mannose + PAS_chr1-4_0441_M8_GNG_G3 => 0.4 GDP + PAS_chr1-4_0441_M8_GNG_G4  (Golgi)

4917. PAS chr1-4 0441 M8 GLNG Golgi N linked glycosylation II sec Mnn2pC complex
   0.4 GDP-D-mannose + PAS_chr1-4_0441_M8_GNG_G3 => 0.4 GDP + PAS_chr1-4_0441_M8_GNG_G4  (Golgi)

4918. PAS_chr1-4_0445 folding into m
   PAS_chr1-4_0445_peptide => PAS_chr1-4_0445_folding  (mitochondrion)

4919. PAS_chr1-4_0445 Misfolding
   PAS_chr1-4_0445_folding => PAS_chr1-4_0445_misfolding  (mitochondrion)

4920. PAS_chr1-4_0445 Misfolding
   PAS_chr1-4_0445_misfolding => PAS_chr1-4_0445_subunit  (mitochondrion)

4921. PAS chr1-4 0448 ERAD misfold sec Kar2p complex
   5 ATP + 5 H2O + PAS_chr1-4_0448 => 5 ADP + 5 Phosphate + 5 H+ + PAS_chr1-4_0448_misf  (endoplasmic reticulum)

4922. PAS_chr1-4_0448_ERAD2B
   PAS_chr1-4_0448_misf => PAS_chr1-4_0448_misf_G1  (endoplasmic reticulum)

4923. PAS_chr1-4_0448_ER no real function3
   PAS_chr1-4_0448_misf_G1 => PAS_chr1-4_0448_misf_G2  (endoplasmic reticulum)

4924. PAS_chr1-4_0448_ER no real function4
   PAS_chr1-4_0448_misf_G2 => PAS_chr1-4_0448_misf_G3  (endoplasmic reticulum)

4925. PAS chr1-4 0448 GPImisfoldII
   PAS_chr1-4_0448_misf_G3 => PAS_chr1-4_0448_misf_G4  (endoplasmic reticulum)

4926. PAS_chr1-4_0448_Survaliancecplx formation of misfoled protein_Yos9p_Hrd3p_Hrd1p_Usa1p_Der1p
   PAS_chr1-4_0448_misf_G4 => PAS_chr1-4_0448_misf_G5  (endoplasmic reticulum)

4927. PAS_chr1-4_0448_cycle_accumulation
   PAS_chr1-4_0448_misf => PAS_chr1-4_0448_misf2  (endoplasmic reticulum)

4928. PAS chr1-4 0448 cycle accumulation sec acc kar2p complex
   50 ATP + 50 H2O + PAS_chr1-4_0448_misf2 => 50 ADP + 50 Phosphate + 50 H+ + PAS_chr1-4_0448_misfolding_acc  (endoplasmic reticulum)

4929. PAS chr1-4 0448 ERAD sec Dsk2p Rad23p Uba1p complex
   PAS_chr1-4_0448_misf_G6 => PAS_chr1-4_0448_misfolding  (cytoplasm)

4930. PAS_chr1-4_0448_degradation_misfolding_c
   PAS_chr1-4_0448_misfolding => PAS_chr1-4_0448_subunit  (cytoplasm)

4931. r_PAS_chr1-4_0448_subunit_degradation
   223 H2O + 223 ATP + PAS_chr1-4_0448_subunit => 223 H+ + 223 Phosphate + 9 L-Glutamine + 11 L-Glutamate + 223 ADP + L-Methionine + 10 L-Serine + 6 L-Alanine + 12 L-Aspartate + 11 Glycine + 12 L-Asparagine + 6 L-Arginine + 8 L-Phenylalanine + 18 L-Lysine + 5 L-Tyrosine + 10 L-Threonine + L-Cysteine + 23 L-Leucine + 2 L-Histidine + 13 L-Valine + 3 L-Proline + 12 L-Isoleucine  (cytoplasm)

4932. PAS_chr1-4_0448_s_COPII_normal_ERGL1A_sec_Sec12p_Sar1p_Sec23p_Sec24p_Erv29p_Bet1p_Bos1p_complex Pre budding complex forming for soluble proteins
   H2O + GTP + PAS_chr1-4_0448 => Phosphate + H+ + GDP + PAS_chr1-4_0448_COP_coated  (endoplasmic reticulum)

4933. PAS_chr1-4_0448_s_COPII_normal_ERGL1A_sec_Sec12p_Sar1p_Shl23p_Lst1p_Erv29p_Bet1p_Bos1p_complex Pre budding complex forming for soluble proteins
   H2O + GTP + PAS_chr1-4_0448 => Phosphate + H+ + GDP + PAS_chr1-4_0448_COP_coated  (endoplasmic reticulum)

4934. PAS_chr1-4_0448 Mature
   PAS_chr1-4_0448 => PAS_chr1-4_0448_mature  (Golgi)

4935. PAS_chr1-4_0448_mature_GLER3_final demand
   PAS_chr1-4_0448_mature => PAS_chr1-4_0448_folding  (endoplasmic reticulum)

4936. PAS_chr1-4_0458 folding into m
   PAS_chr1-4_0458_peptide => PAS_chr1-4_0458_folding  (mitochondrion)

4937. PAS_chr1-4_0458 Misfolding
   PAS_chr1-4_0458_folding => PAS_chr1-4_0458_misfolding  (mitochondrion)

4938. PAS_chr1-4_0458 Misfolding
   PAS_chr1-4_0458_misfolding => PAS_chr1-4_0458_subunit  (mitochondrion)

4939. PAS_chr1-4_0459 folding into p
   PAS_chr1-4_0459_peptide => PAS_chr1-4_0459_folding  (peroxisome)

4940. PAS_chr1-4_0459 Misfolding
   PAS_chr1-4_0459_folding => PAS_chr1-4_0459_misfolding  (peroxisome)

4941. PAS_chr1-4_0459 Misfolding
   PAS_chr1-4_0459_misfolding => PAS_chr1-4_0459_subunit  (peroxisome)

4942. PAS_chr1-4_0465 folding into m
   PAS_chr1-4_0465_peptide => PAS_chr1-4_0465_folding  (mitochondrion)

4943. PAS_chr1-4_0465 Misfolding
   PAS_chr1-4_0465_folding => PAS_chr1-4_0465_misfolding  (mitochondrion)

4944. PAS_chr1-4_0465 Misfolding
   PAS_chr1-4_0465_misfolding => PAS_chr1-4_0465_subunit  (mitochondrion)

4945. PAS_chr1-4_0468 folding into m
   PAS_chr1-4_0468_peptide => PAS_chr1-4_0468_folding  (mitochondrion)

4946. PAS_chr1-4_0468 Misfolding
   PAS_chr1-4_0468_folding => PAS_chr1-4_0468_misfolding  (mitochondrion)

4947. PAS_chr1-4_0468 Misfolding
   PAS_chr1-4_0468_misfolding => PAS_chr1-4_0468_subunit  (mitochondrion)

4948. PAS chr1-4 0470 ERAD misfold sec Kar2p complex
   16 ATP + 16 H2O + PAS_chr1-4_0470 => 16 ADP + 16 Phosphate + 16 H+ + PAS_chr1-4_0470_misf  (endoplasmic reticulum)

4949. PAS_chr1-4_0470_ERAD2B
   PAS_chr1-4_0470_misf => PAS_chr1-4_0470_misf_G1  (endoplasmic reticulum)

4950. PAS_chr1-4_0470_ER no real function3
   PAS_chr1-4_0470_misf_G1 => PAS_chr1-4_0470_misf_G2  (endoplasmic reticulum)

4951. PAS_chr1-4_0470_ER no real function4
   PAS_chr1-4_0470_misf_G2 => PAS_chr1-4_0470_misf_G3  (endoplasmic reticulum)

4952. PAS chr1-4 0470 GPImisfoldII
   PAS_chr1-4_0470_misf_G3 => PAS_chr1-4_0470_misf_G4  (endoplasmic reticulum)

4953. PAS chr1-4 0470 sec Ubc6p Ubc7p Hrd1p Hrd3p Der1p complex
   PAS_chr1-4_0470_misf_G4 => PAS_chr1-4_0470_misf_G5  (endoplasmic reticulum)

4954. PAS_chr1-4_0470_ERADM2_sec_Ubc6p_Ubc7p_Doa10p_complex
   PAS_chr1-4_0470_misf_G4 => PAS_chr1-4_0470_misf_G5  (endoplasmic reticulum)

4955. PAS_chr1-4_0470_cycle_accumulation
   PAS_chr1-4_0470_misf => PAS_chr1-4_0470_misf2  (endoplasmic reticulum)

4956. PAS chr1-4 0470 cycle accumulation sec acc kar2p complex
   160 ATP + 160 H2O + PAS_chr1-4_0470_misf2 => 160 ADP + 160 Phosphate + 160 H+ + PAS_chr1-4_0470_misfolding_acc  (endoplasmic reticulum)

4957. PAS chr1-4 0470 ERAD sec Dsk2p Rad23p Uba1p complex
   PAS_chr1-4_0470_misf_G6 => PAS_chr1-4_0470_misfolding  (cytoplasm)

4958. PAS_chr1-4_0470_degradation_misfolding_c
   PAS_chr1-4_0470_misfolding => PAS_chr1-4_0470_subunit  (cytoplasm)

4959. r_PAS_chr1-4_0470_subunit_degradation
   781 H2O + 781 ATP + PAS_chr1-4_0470_subunit => 781 H+ + 781 Phosphate + 20 L-Glutamine + 22 L-Glutamate + 781 ADP + 12 L-Methionine + 56 L-Serine + 22 L-Alanine + 24 L-Aspartate + 21 Glycine + 30 L-Asparagine + 18 L-Arginine + 12 L-Tryptophan + 36 L-Phenylalanine + 40 L-Lysine + 32 L-Tyrosine + 34 L-Threonine + 5 L-Cysteine + 95 L-Leucine + 12 L-Histidine + 38 L-Valine + 18 L-Proline + 55 L-Isoleucine  (cytoplasm)

4960. PAS_chr1-4_0470_COPII_TransM_ERGL1B_sec_Sec12p_Sar1p_Sec23p_Sec24p_Bet1p_Bos1p_complex Pre budding complex forming for soluble proteins
   H2O + GTP + PAS_chr1-4_0470 => Phosphate + H+ + GDP + PAS_chr1-4_0470_COP_coated  (endoplasmic reticulum)

4961. PAS_chr1-4_0470_COPII_TransM_ERGL1B_sec_Sec12p_Sar1p_Shl23p_Lst1p_Bet1p_Bos1p_complex Pre budding complex forming for soluble proteins
   H2O + GTP + PAS_chr1-4_0470 => Phosphate + H+ + GDP + PAS_chr1-4_0470_COP_coated  (endoplasmic reticulum)

4962. PAS_chr1-4_0470 Mature
   PAS_chr1-4_0470 => PAS_chr1-4_0470_mature  (Golgi)

4963. PAS chr1-4 0475 ERAD misfold sec Kar2p complex
   12 ATP + 12 H2O + PAS_chr1-4_0475 => 12 ADP + 12 Phosphate + 12 H+ + PAS_chr1-4_0475_misf  (endoplasmic reticulum)

4964. PAS_chr1-4_0475_ERAD2B
   PAS_chr1-4_0475_misf => PAS_chr1-4_0475_misf_G1  (endoplasmic reticulum)

4965. PAS_chr1-4_0475_ER no real function3
   PAS_chr1-4_0475_misf_G1 => PAS_chr1-4_0475_misf_G2  (endoplasmic reticulum)

4966. PAS_chr1-4_0475_ER no real function4
   PAS_chr1-4_0475_misf_G2 => PAS_chr1-4_0475_misf_G3  (endoplasmic reticulum)

4967. PAS chr1-4 0475 GPImisfoldII
   PAS_chr1-4_0475_misf_G3 => PAS_chr1-4_0475_misf_G4  (endoplasmic reticulum)

4968. PAS chr1-4 0475 sec Ubc6p Ubc7p Hrd1p Hrd3p Der1p complex
   PAS_chr1-4_0475_misf_G4 => PAS_chr1-4_0475_misf_G5  (endoplasmic reticulum)

4969. PAS_chr1-4_0475_ERADM2_sec_Ubc6p_Ubc7p_Doa10p_complex
   PAS_chr1-4_0475_misf_G4 => PAS_chr1-4_0475_misf_G5  (endoplasmic reticulum)

4970. PAS_chr1-4_0475_cycle_accumulation
   PAS_chr1-4_0475_misf => PAS_chr1-4_0475_misf2  (endoplasmic reticulum)

4971. PAS chr1-4 0475 cycle accumulation sec acc kar2p complex
   120 ATP + 120 H2O + PAS_chr1-4_0475_misf2 => 120 ADP + 120 Phosphate + 120 H+ + PAS_chr1-4_0475_misfolding_acc  (endoplasmic reticulum)

4972. PAS chr1-4 0475 ERAD sec Dsk2p Rad23p Uba1p complex
   PAS_chr1-4_0475_misf_G6 => PAS_chr1-4_0475_misfolding  (cytoplasm)

4973. PAS_chr1-4_0475_degradation_misfolding_c
   PAS_chr1-4_0475_misfolding => PAS_chr1-4_0475_subunit  (cytoplasm)

4974. r_PAS_chr1-4_0475_subunit_degradation
   614 H2O + 614 ATP + PAS_chr1-4_0475_subunit => 614 H+ + 614 Phosphate + 19 L-Glutamine + 20 L-Glutamate + 614 ADP + 4 L-Methionine + 29 L-Serine + 26 L-Alanine + 17 L-Aspartate + 17 Glycine + 22 L-Asparagine + 21 L-Arginine + 12 L-Tryptophan + 44 L-Phenylalanine + 18 L-Lysine + 27 L-Tyrosine + 37 L-Threonine + 3 L-Cysteine + 52 L-Leucine + 7 L-Histidine + 31 L-Valine + 22 L-Proline + 46 L-Isoleucine  (cytoplasm)

4975. PAS_chr1-4_0475_COPII_TransM_ERGL1B_sec_Sec12p_Sar1p_Sec23p_Sec24p_Bet1p_Bos1p_complex Pre budding complex forming for soluble proteins
   H2O + GTP + PAS_chr1-4_0475 => Phosphate + H+ + GDP + PAS_chr1-4_0475_COP_coated  (endoplasmic reticulum)

4976. PAS_chr1-4_0475_COPII_TransM_ERGL1B_sec_Sec12p_Sar1p_Shl23p_Lst1p_Bet1p_Bos1p_complex Pre budding complex forming for soluble proteins
   H2O + GTP + PAS_chr1-4_0475 => Phosphate + H+ + GDP + PAS_chr1-4_0475_COP_coated  (endoplasmic reticulum)

4977. PAS_chr1-4_0475 Mature
   PAS_chr1-4_0475 => PAS_chr1-4_0475_mature  (Golgi)

4978. PAS chr1-4 0479 ERAD misfold sec Kar2p complex
   14 ATP + 14 H2O + PAS_chr1-4_0479 => 14 ADP + 14 Phosphate + 14 H+ + PAS_chr1-4_0479_misf  (endoplasmic reticulum)

4979. PAS_chr1-4_0479_ERAD2B
   PAS_chr1-4_0479_misf => PAS_chr1-4_0479_misf_G1  (endoplasmic reticulum)

4980. PAS_chr1-4_0479_ER no real function3
   PAS_chr1-4_0479_misf_G1 => PAS_chr1-4_0479_misf_G2  (endoplasmic reticulum)

4981. PAS_chr1-4_0479_ER no real function4
   PAS_chr1-4_0479_misf_G2 => PAS_chr1-4_0479_misf_G3  (endoplasmic reticulum)

4982. PAS chr1-4 0479 GPImisfoldII
   PAS_chr1-4_0479_misf_G3 => PAS_chr1-4_0479_misf_G4  (endoplasmic reticulum)

4983. PAS_chr1-4_0479_Survaliancecplx formation of misfoled protein_Yos9p_Hrd3p_Hrd1p_Usa1p_Der1p
   PAS_chr1-4_0479_misf_G4 => PAS_chr1-4_0479_misf_G5  (endoplasmic reticulum)

4984. PAS_chr1-4_0479_cycle_accumulation
   PAS_chr1-4_0479_misf => PAS_chr1-4_0479_misf2  (endoplasmic reticulum)

4985. PAS chr1-4 0479 cycle accumulation sec acc kar2p complex
   140 ATP + 140 H2O + PAS_chr1-4_0479_misf2 => 140 ADP + 140 Phosphate + 140 H+ + PAS_chr1-4_0479_misfolding_acc  (endoplasmic reticulum)

4986. PAS chr1-4 0479 ERAD sec Dsk2p Rad23p Uba1p complex
   PAS_chr1-4_0479_misf_G6 => PAS_chr1-4_0479_misfolding  (cytoplasm)

4987. PAS_chr1-4_0479_degradation_misfolding_c
   PAS_chr1-4_0479_misfolding => PAS_chr1-4_0479_subunit  (cytoplasm)

4988. r_PAS_chr1-4_0479_subunit_degradation
   748 H2O + 748 ATP + PAS_chr1-4_0479_subunit => 748 H+ + 748 Phosphate + 12 L-Glutamine + 23 L-Glutamate + 748 ADP + 17 L-Methionine + 48 L-Serine + 57 L-Alanine + 16 L-Aspartate + 47 Glycine + 15 L-Asparagine + 23 L-Arginine + 13 L-Tryptophan + 38 L-Phenylalanine + 23 L-Lysine + 21 L-Tyrosine + 28 L-Threonine + 10 L-Cysteine + 64 L-Leucine + 8 L-Histidine + 49 L-Valine + 23 L-Proline + 42 L-Isoleucine  (cytoplasm)

4989. PAS_chr1-4_0479_COPII_TransM_ERGL1B_sec_Sec12p_Sar1p_Sec23p_Sec24p_Bet1p_Bos1p_complex Pre budding complex forming for soluble proteins
   H2O + GTP + PAS_chr1-4_0479 => Phosphate + H+ + GDP + PAS_chr1-4_0479_COP_coated  (endoplasmic reticulum)

4990. PAS_chr1-4_0479_COPII_TransM_ERGL1B_sec_Sec12p_Sar1p_Shl23p_Lst1p_Bet1p_Bos1p_complex Pre budding complex forming for soluble proteins
   H2O + GTP + PAS_chr1-4_0479 => Phosphate + H+ + GDP + PAS_chr1-4_0479_COP_coated  (endoplasmic reticulum)

4991. PAS_chr1-4_0479 Mature
   PAS_chr1-4_0479 => PAS_chr1-4_0479_mature  (Golgi)

4992. PAS_chr1-4_0487 folding into m
   PAS_chr1-4_0487_peptide => PAS_chr1-4_0487_folding  (mitochondrion)

4993. PAS_chr1-4_0487 Misfolding
   PAS_chr1-4_0487_folding => PAS_chr1-4_0487_misfolding  (mitochondrion)

4994. PAS_chr1-4_0487 Misfolding
   PAS_chr1-4_0487_misfolding => PAS_chr1-4_0487_subunit  (mitochondrion)

4995. PAS_chr1-4_0514 folding into m
   PAS_chr1-4_0514_peptide => PAS_chr1-4_0514_folding  (mitochondrion)

4996. PAS_chr1-4_0514 Misfolding
   PAS_chr1-4_0514_folding => PAS_chr1-4_0514_misfolding  (mitochondrion)

4997. PAS_chr1-4_0514 Misfolding
   PAS_chr1-4_0514_misfolding => PAS_chr1-4_0514_subunit  (mitochondrion)

4998. PAS_chr1-4_0538 folding into p
   PAS_chr1-4_0538_peptide => PAS_chr1-4_0538_folding  (peroxisome)

4999. PAS_chr1-4_0538 Misfolding
   PAS_chr1-4_0538_folding => PAS_chr1-4_0538_misfolding  (peroxisome)

5000. PAS_chr1-4_0538 Misfolding
   PAS_chr1-4_0538_misfolding => PAS_chr1-4_0538_subunit  (peroxisome)

5001. PAS_chr1-4_0558 folding into m
   PAS_chr1-4_0558_peptide => PAS_chr1-4_0558_folding  (mitochondrion)

5002. PAS_chr1-4_0558 Misfolding
   PAS_chr1-4_0558_folding => PAS_chr1-4_0558_misfolding  (mitochondrion)

5003. PAS_chr1-4_0558 Misfolding
   PAS_chr1-4_0558_misfolding => PAS_chr1-4_0558_subunit  (mitochondrion)

5004. PAS_chr1-4_0570 folding into vm
   PAS_chr1-4_0570_peptide => PAS_chr1-4_0570_folding  (vacuolar membrane)

5005. PAS_chr1-4_0570 Misfolding
   PAS_chr1-4_0570_folding => PAS_chr1-4_0570_misfolding  (vacuolar membrane)

5006. PAS_chr1-4_0570 Misfolding
   PAS_chr1-4_0570_misfolding => PAS_chr1-4_0570_subunit  (vacuolar membrane)

5007. PAS_chr1-4_0575 folding into m
   PAS_chr1-4_0575_peptide => PAS_chr1-4_0575_folding  (mitochondrion)

5008. PAS_chr1-4_0575 Misfolding
   PAS_chr1-4_0575_folding => PAS_chr1-4_0575_misfolding  (mitochondrion)

5009. PAS_chr1-4_0575 Misfolding
   PAS_chr1-4_0575_misfolding => PAS_chr1-4_0575_subunit  (mitochondrion)

5010. PAS_chr1-4_0593 folding into m
   PAS_chr1-4_0593_peptide => PAS_chr1-4_0593_folding  (mitochondrion)

5011. PAS_chr1-4_0593 Misfolding
   PAS_chr1-4_0593_folding => PAS_chr1-4_0593_misfolding  (mitochondrion)

5012. PAS_chr1-4_0593 Misfolding
   PAS_chr1-4_0593_misfolding => PAS_chr1-4_0593_subunit  (mitochondrion)

5013. PAS_chr1-4_0601_degradation_misfolding_c
   PAS_chr1-4_0601_misfolding => PAS_chr1-4_0601_subunit  (cytoplasm)

5014. r_PAS_chr1-4_0601_subunit_degradation
   729 H2O + 729 ATP + PAS_chr1-4_0601_subunit => 729 H+ + 729 Phosphate + 11 L-Glutamine + 25 L-Glutamate + 729 ADP + 13 L-Methionine + 39 L-Serine + 48 L-Alanine + 19 L-Aspartate + 41 Glycine + 26 L-Asparagine + 18 L-Arginine + 24 L-Tryptophan + 39 L-Phenylalanine + 20 L-Lysine + 25 L-Tyrosine + 39 L-Threonine + 3 L-Cysteine + 47 L-Leucine + 5 L-Histidine + 41 L-Valine + 24 L-Proline + 55 L-Isoleucine  (cytoplasm)

5015. PAS chr1-4 0601 M8 GLNG Golgi N linked glycosylation I sec Och1p complex
   GDP-D-mannose + PAS_chr1-4_0601_M8 => GDP + PAS_chr1-4_0601_M8_GNG_G1  (Golgi)

5016. PAS chr1-4 0601 M8 GLNG Golgi N linked glycosylation II sec MPOLI complex
   1.8 GDP-D-mannose + PAS_chr1-4_0601_M8_GNG_G1 => 1.8 GDP + PAS_chr1-4_0601_M8_GNG_G2  (Golgi)

5017. PAS chr1-4 0601 M8 GLNG Golgi N linked glycosylation III sec MPoLII complex
   6 GDP-D-mannose + PAS_chr1-4_0601_M8_GNG_G2 => 6 GDP + PAS_chr1-4_0601_M8_GNG_G3  (Golgi)

5018. PAS chr1-4 0601 M8 GLNG Golgi N linked glycosylation II sec Mnn2pA complex
   0.2 GDP-D-mannose + PAS_chr1-4_0601_M8_GNG_G3 => 0.2 GDP + PAS_chr1-4_0601_M8_GNG_G4  (Golgi)

5019. PAS_chr1-4_0601_M8_GNG_G4 Mature
   PAS_chr1-4_0601_M8_GNG_G4 => PAS_chr1-4_0601_M8_GNG_G4_mature  (Golgi)

5020. PAS chr1-4 0601 M8 GLNG Golgi N linked glycosylation II sec Mnn2pB complex
   0.2 GDP-D-mannose + PAS_chr1-4_0601_M8_GNG_G3 => 0.2 GDP + PAS_chr1-4_0601_M8_GNG_G4  (Golgi)

5021. PAS chr1-4 0601 M8 GLNG Golgi N linked glycosylation II sec Mnn2pC complex
   0.2 GDP-D-mannose + PAS_chr1-4_0601_M8_GNG_G3 => 0.2 GDP + PAS_chr1-4_0601_M8_GNG_G4  (Golgi)

5022. PAS_chr1-4_0615 folding into m
   PAS_chr1-4_0615_peptide => PAS_chr1-4_0615_folding  (mitochondrion)

5023. PAS_chr1-4_0615 Misfolding
   PAS_chr1-4_0615_folding => PAS_chr1-4_0615_misfolding  (mitochondrion)

5024. PAS_chr1-4_0615 Misfolding
   PAS_chr1-4_0615_misfolding => PAS_chr1-4_0615_subunit  (mitochondrion)

5025. PAS_chr1-4_0617_degradation_misfolding_c
   PAS_chr1-4_0617_misfolding => PAS_chr1-4_0617_subunit  (cytoplasm)

5026. r_PAS_chr1-4_0617_subunit_degradation
   761 H2O + 761 ATP + PAS_chr1-4_0617_subunit => 761 H+ + 761 Phosphate + 26 L-Glutamine + 23 L-Glutamate + 761 ADP + 6 L-Methionine + 56 L-Serine + 25 L-Alanine + 35 L-Aspartate + 45 Glycine + 34 L-Asparagine + 29 L-Arginine + 8 L-Tryptophan + 33 L-Phenylalanine + 33 L-Lysine + 34 L-Tyrosine + 32 L-Threonine + 6 L-Cysteine + 64 L-Leucine + 11 L-Histidine + 40 L-Valine + 19 L-Proline + 28 L-Isoleucine  (cytoplasm)

5027. PAS chr1-4 0617 M8 GLNG Golgi N linked glycosylation I sec Och1p complex
   GDP-D-mannose + PAS_chr1-4_0617_M8 => GDP + PAS_chr1-4_0617_M8_GNG_G1  (Golgi)

5028. PAS chr1-4 0617 M8 GLNG Golgi N linked glycosylation II sec MPOLI complex
   1.8 GDP-D-mannose + PAS_chr1-4_0617_M8_GNG_G1 => 1.8 GDP + PAS_chr1-4_0617_M8_GNG_G2  (Golgi)

5029. PAS chr1-4 0617 M8 GLNG Golgi N linked glycosylation III sec MPoLII complex
   6 GDP-D-mannose + PAS_chr1-4_0617_M8_GNG_G2 => 6 GDP + PAS_chr1-4_0617_M8_GNG_G3  (Golgi)

5030. PAS chr1-4 0617 M8 GLNG Golgi N linked glycosylation II sec Mnn2pA complex
   0.2 GDP-D-mannose + PAS_chr1-4_0617_M8_GNG_G3 => 0.2 GDP + PAS_chr1-4_0617_M8_GNG_G4  (Golgi)

5031. PAS_chr1-4_0617_M8_GNG_G4 Mature
   PAS_chr1-4_0617_M8_GNG_G4 => PAS_chr1-4_0617_M8_GNG_G4_mature  (Golgi)

5032. PAS chr1-4 0617 M8 GLNG Golgi N linked glycosylation II sec Mnn2pB complex
   0.2 GDP-D-mannose + PAS_chr1-4_0617_M8_GNG_G3 => 0.2 GDP + PAS_chr1-4_0617_M8_GNG_G4  (Golgi)

5033. PAS chr1-4 0617 M8 GLNG Golgi N linked glycosylation II sec Mnn2pC complex
   0.2 GDP-D-mannose + PAS_chr1-4_0617_M8_GNG_G3 => 0.2 GDP + PAS_chr1-4_0617_M8_GNG_G4  (Golgi)

5034. PAS_chr1-4_0619_degradation_misfolding_c
   PAS_chr1-4_0619_misfolding => PAS_chr1-4_0619_subunit  (cytoplasm)

5035. r_PAS_chr1-4_0619_subunit_degradation
   1972 H2O + 1972 ATP + PAS_chr1-4_0619_subunit => 1972 H+ + 1972 Phosphate + 54 L-Glutamine + 75 L-Glutamate + 1972 ADP + 32 L-Methionine + 146 L-Serine + 92 L-Alanine + 60 L-Aspartate + 90 Glycine + 73 L-Asparagine + 59 L-Arginine + 22 L-Tryptophan + 81 L-Phenylalanine + 89 L-Lysine + 50 L-Tyrosine + 95 L-Threonine + 19 L-Cysteine + 174 L-Leucine + 23 L-Histidine + 108 L-Valine + 50 L-Proline + 126 L-Isoleucine  (cytoplasm)

5036. PAS chr1-4 0619 M8 GLNG Golgi N linked glycosylation I sec Och1p complex
   2 GDP-D-mannose + PAS_chr1-4_0619_M8 => 2 GDP + PAS_chr1-4_0619_M8_GNG_G1  (Golgi)

5037. PAS chr1-4 0619 M8 GLNG Golgi N linked glycosylation II sec MPOLI complex
   3.6 GDP-D-mannose + PAS_chr1-4_0619_M8_GNG_G1 => 3.6 GDP + PAS_chr1-4_0619_M8_GNG_G2  (Golgi)

5038. PAS chr1-4 0619 M8 GLNG Golgi N linked glycosylation III sec MPoLII complex
   12 GDP-D-mannose + PAS_chr1-4_0619_M8_GNG_G2 => 12 GDP + PAS_chr1-4_0619_M8_GNG_G3  (Golgi)

5039. PAS chr1-4 0619 M8 GLNG Golgi N linked glycosylation II sec Mnn2pA complex
   0.4 GDP-D-mannose + PAS_chr1-4_0619_M8_GNG_G3 => 0.4 GDP + PAS_chr1-4_0619_M8_GNG_G4  (Golgi)

5040. PAS_chr1-4_0619_M8_GNG_G4 Mature
   PAS_chr1-4_0619_M8_GNG_G4 => PAS_chr1-4_0619_M8_GNG_G4_mature  (Golgi)

5041. PAS chr1-4 0619 M8 GLNG Golgi N linked glycosylation II sec Mnn2pB complex
   0.4 GDP-D-mannose + PAS_chr1-4_0619_M8_GNG_G3 => 0.4 GDP + PAS_chr1-4_0619_M8_GNG_G4  (Golgi)

5042. PAS chr1-4 0619 M8 GLNG Golgi N linked glycosylation II sec Mnn2pC complex
   0.4 GDP-D-mannose + PAS_chr1-4_0619_M8_GNG_G3 => 0.4 GDP + PAS_chr1-4_0619_M8_GNG_G4  (Golgi)

5043. PAS_chr1-4_0632 folding into m
   PAS_chr1-4_0632_peptide => PAS_chr1-4_0632_folding  (mitochondrion)

5044. PAS_chr1-4_0632 Misfolding
   PAS_chr1-4_0632_folding => PAS_chr1-4_0632_misfolding  (mitochondrion)

5045. PAS_chr1-4_0632 Misfolding
   PAS_chr1-4_0632_misfolding => PAS_chr1-4_0632_subunit  (mitochondrion)

5046. PAS_chr1-4_0645 folding into n
   PAS_chr1-4_0645_peptide => PAS_chr1-4_0645_folding  (nucleus)

5047. PAS_chr1-4_0645 Misfolding
   PAS_chr1-4_0645_folding => PAS_chr1-4_0645_misfolding  (nucleus)

5048. PAS_chr1-4_0645 Misfolding
   PAS_chr1-4_0645_misfolding => PAS_chr1-4_0645_subunit  (nucleus)

5049. PAS_chr1-4_0663 folding into p
   PAS_chr1-4_0663_peptide => PAS_chr1-4_0663_folding  (peroxisome)

5050. PAS_chr1-4_0663 Misfolding
   PAS_chr1-4_0663_folding => PAS_chr1-4_0663_misfolding  (peroxisome)

5051. PAS_chr1-4_0663 Misfolding
   PAS_chr1-4_0663_misfolding => PAS_chr1-4_0663_subunit  (peroxisome)

5052. PAS chr1-4 0673 ERAD misfold sec Kar2p complex
   7 ATP + 7 H2O + PAS_chr1-4_0673 => 7 ADP + 7 Phosphate + 7 H+ + PAS_chr1-4_0673_misf  (endoplasmic reticulum)

5053. PAS_chr1-4_0673_ERAD2B
   PAS_chr1-4_0673_misf => PAS_chr1-4_0673_misf_G1  (endoplasmic reticulum)

5054. PAS_chr1-4_0673_ER no real function3
   PAS_chr1-4_0673_misf_G1 => PAS_chr1-4_0673_misf_G2  (endoplasmic reticulum)

5055. PAS_chr1-4_0673_ER no real function4
   PAS_chr1-4_0673_misf_G2 => PAS_chr1-4_0673_misf_G3  (endoplasmic reticulum)

5056. PAS chr1-4 0673 GPImisfoldII
   PAS_chr1-4_0673_misf_G3 => PAS_chr1-4_0673_misf_G4  (endoplasmic reticulum)

5057. PAS chr1-4 0673 sec Ubc6p Ubc7p Hrd1p Hrd3p Der1p complex
   PAS_chr1-4_0673_misf_G4 => PAS_chr1-4_0673_misf_G5  (endoplasmic reticulum)

5058. PAS_chr1-4_0673_ERADM2_sec_Ubc6p_Ubc7p_Doa10p_complex
   PAS_chr1-4_0673_misf_G4 => PAS_chr1-4_0673_misf_G5  (endoplasmic reticulum)

5059. PAS_chr1-4_0673_cycle_accumulation
   PAS_chr1-4_0673_misf => PAS_chr1-4_0673_misf2  (endoplasmic reticulum)

5060. PAS chr1-4 0673 cycle accumulation sec acc kar2p complex
   70 ATP + 70 H2O + PAS_chr1-4_0673_misf2 => 70 ADP + 70 Phosphate + 70 H+ + PAS_chr1-4_0673_misfolding_acc  (endoplasmic reticulum)

5061. PAS chr1-4 0673 ERAD sec Dsk2p Rad23p Uba1p complex
   PAS_chr1-4_0673_misf_G6 => PAS_chr1-4_0673_misfolding  (cytoplasm)

5062. PAS_chr1-4_0673_degradation_misfolding_c
   PAS_chr1-4_0673_misfolding => PAS_chr1-4_0673_subunit  (cytoplasm)

5063. r_PAS_chr1-4_0673_subunit_degradation
   315 H2O + 315 ATP + PAS_chr1-4_0673_subunit => 315 H+ + 315 Phosphate + 5 L-Glutamine + 8 L-Glutamate + 315 ADP + 4 L-Methionine + 21 L-Serine + 14 L-Alanine + 6 L-Aspartate + 12 Glycine + 8 L-Asparagine + 6 L-Arginine + 7 L-Tryptophan + 19 L-Phenylalanine + 12 L-Lysine + 14 L-Tyrosine + 10 L-Threonine + 4 L-Cysteine + 32 L-Leucine + 7 L-Histidine + 20 L-Valine + 8 L-Proline + 27 L-Isoleucine  (cytoplasm)

5064. PAS_chr1-4_0673_COPII_TransM_ERGL1B_sec_Sec12p_Sar1p_Sec23p_Sec24p_Bet1p_Bos1p_complex Pre budding complex forming for soluble proteins
   H2O + GTP + PAS_chr1-4_0673 => Phosphate + H+ + GDP + PAS_chr1-4_0673_COP_coated  (endoplasmic reticulum)

5065. PAS_chr1-4_0673_COPII_TransM_ERGL1B_sec_Sec12p_Sar1p_Shl23p_Lst1p_Bet1p_Bos1p_complex Pre budding complex forming for soluble proteins
   H2O + GTP + PAS_chr1-4_0673 => Phosphate + H+ + GDP + PAS_chr1-4_0673_COP_coated  (endoplasmic reticulum)

5066. PAS_chr1-4_0673 Mature
   PAS_chr1-4_0673 => PAS_chr1-4_0673_mature  (Golgi)

5067. PAS_chr1-4_0675 folding into m
   PAS_chr1-4_0675_peptide => PAS_chr1-4_0675_folding  (mitochondrion)

5068. PAS_chr1-4_0675 Misfolding
   PAS_chr1-4_0675_folding => PAS_chr1-4_0675_misfolding  (mitochondrion)

5069. PAS_chr1-4_0675 Misfolding
   PAS_chr1-4_0675_misfolding => PAS_chr1-4_0675_subunit  (mitochondrion)

5070. PAS_chr1-4_0685_degradation_misfolding_c
   PAS_chr1-4_0685_misfolding => PAS_chr1-4_0685_subunit  (cytoplasm)

5071. r_PAS_chr1-4_0685_subunit_degradation
   937 H2O + 937 ATP + PAS_chr1-4_0685_subunit => 937 H+ + 937 Phosphate + 10 L-Glutamine + 26 L-Glutamate + 937 ADP + 21 L-Methionine + 54 L-Serine + 53 L-Alanine + 32 L-Aspartate + 51 Glycine + 26 L-Asparagine + 29 L-Arginine + 19 L-Tryptophan + 54 L-Phenylalanine + 34 L-Lysine + 36 L-Tyrosine + 41 L-Threonine + 5 L-Cysteine + 76 L-Leucine + 11 L-Histidine + 61 L-Valine + 23 L-Proline + 60 L-Isoleucine  (cytoplasm)

5072. PAS chr1-4 0685 M8 GLNG Golgi N linked glycosylation I sec Och1p complex
   GDP-D-mannose + PAS_chr1-4_0685_M8 => GDP + PAS_chr1-4_0685_M8_GNG_G1  (Golgi)

5073. PAS chr1-4 0685 M8 GLNG Golgi N linked glycosylation II sec MPOLI complex
   1.8 GDP-D-mannose + PAS_chr1-4_0685_M8_GNG_G1 => 1.8 GDP + PAS_chr1-4_0685_M8_GNG_G2  (Golgi)

5074. PAS chr1-4 0685 M8 GLNG Golgi N linked glycosylation III sec MPoLII complex
   6 GDP-D-mannose + PAS_chr1-4_0685_M8_GNG_G2 => 6 GDP + PAS_chr1-4_0685_M8_GNG_G3  (Golgi)

5075. PAS chr1-4 0685 M8 GLNG Golgi N linked glycosylation II sec Mnn2pA complex
   0.2 GDP-D-mannose + PAS_chr1-4_0685_M8_GNG_G3 => 0.2 GDP + PAS_chr1-4_0685_M8_GNG_G4  (Golgi)

5076. PAS_chr1-4_0685_M8_GNG_G4 Mature
   PAS_chr1-4_0685_M8_GNG_G4 => PAS_chr1-4_0685_M8_GNG_G4_mature  (Golgi)

5077. PAS chr1-4 0685 M8 GLNG Golgi N linked glycosylation II sec Mnn2pB complex
   0.2 GDP-D-mannose + PAS_chr1-4_0685_M8_GNG_G3 => 0.2 GDP + PAS_chr1-4_0685_M8_GNG_G4  (Golgi)

5078. PAS chr1-4 0685 M8 GLNG Golgi N linked glycosylation II sec Mnn2pC complex
   0.2 GDP-D-mannose + PAS_chr1-4_0685_M8_GNG_G3 => 0.2 GDP + PAS_chr1-4_0685_M8_GNG_G4  (Golgi)

5079. PAS_chr1-4_0696_degradation_misfolding_c
   PAS_chr1-4_0696_misfolding => PAS_chr1-4_0696_subunit  (cytoplasm)

5080. r_PAS_chr1-4_0696_subunit_degradation
   744 H2O + 744 ATP + PAS_chr1-4_0696_subunit => 744 H+ + 744 Phosphate + 14 L-Glutamine + 59 L-Glutamate + 744 ADP + 12 L-Methionine + 37 L-Serine + 26 L-Alanine + 37 L-Aspartate + 31 Glycine + 28 L-Asparagine + 28 L-Arginine + 7 L-Tryptophan + 30 L-Phenylalanine + 56 L-Lysine + 20 L-Tyrosine + 27 L-Threonine + 9 L-Cysteine + 53 L-Leucine + 15 L-Histidine + 37 L-Valine + 25 L-Proline + 23 L-Isoleucine  (cytoplasm)

5081. PAS chr1-4 0696 M8 GLNG Golgi N linked glycosylation I sec Och1p complex
   GDP-D-mannose + PAS_chr1-4_0696_M8 => GDP + PAS_chr1-4_0696_M8_GNG_G1  (Golgi)

5082. PAS chr1-4 0696 M8 GLNG Golgi N linked glycosylation II sec MPOLI complex
   1.8 GDP-D-mannose + PAS_chr1-4_0696_M8_GNG_G1 => 1.8 GDP + PAS_chr1-4_0696_M8_GNG_G2  (Golgi)

5083. PAS chr1-4 0696 M8 GLNG Golgi N linked glycosylation III sec MPoLII complex
   6 GDP-D-mannose + PAS_chr1-4_0696_M8_GNG_G2 => 6 GDP + PAS_chr1-4_0696_M8_GNG_G3  (Golgi)

5084. PAS chr1-4 0696 M8 GLNG Golgi N linked glycosylation II sec Mnn2pA complex
   0.2 GDP-D-mannose + PAS_chr1-4_0696_M8_GNG_G3 => 0.2 GDP + PAS_chr1-4_0696_M8_GNG_G4  (Golgi)

5085. PAS_chr1-4_0696_M8_GNG_G4 Mature
   PAS_chr1-4_0696_M8_GNG_G4 => PAS_chr1-4_0696_M8_GNG_G4_mature  (Golgi)

5086. PAS chr1-4 0696 M8 GLNG Golgi N linked glycosylation II sec Mnn2pB complex
   0.2 GDP-D-mannose + PAS_chr1-4_0696_M8_GNG_G3 => 0.2 GDP + PAS_chr1-4_0696_M8_GNG_G4  (Golgi)

5087. PAS chr1-4 0696 M8 GLNG Golgi N linked glycosylation II sec Mnn2pC complex
   0.2 GDP-D-mannose + PAS_chr1-4_0696_M8_GNG_G3 => 0.2 GDP + PAS_chr1-4_0696_M8_GNG_G4  (Golgi)

5088. PAS_chr1-4_0703 folding into n
   PAS_chr1-4_0703_peptide => PAS_chr1-4_0703_folding  (nucleus)

5089. PAS_chr1-4_0703 Misfolding
   PAS_chr1-4_0703_folding => PAS_chr1-4_0703_misfolding  (nucleus)

5090. PAS_chr1-4_0703 Misfolding
   PAS_chr1-4_0703_misfolding => PAS_chr1-4_0703_subunit  (nucleus)

5091. PAS_chr2-1_0049_degradation_misfolding_c
   PAS_chr2-1_0049_misfolding => PAS_chr2-1_0049_subunit  (cytoplasm)

5092. r_PAS_chr2-1_0049_subunit_degradation
   760 H2O + 760 ATP + PAS_chr2-1_0049_subunit => 760 H+ + 760 Phosphate + 13 L-Glutamine + 24 L-Glutamate + 760 ADP + 13 L-Methionine + 55 L-Serine + 40 L-Alanine + 19 L-Aspartate + 38 Glycine + 22 L-Asparagine + 16 L-Arginine + 13 L-Tryptophan + 43 L-Phenylalanine + 30 L-Lysine + 31 L-Tyrosine + 31 L-Threonine + 14 L-Cysteine + 60 L-Leucine + 7 L-Histidine + 39 L-Valine + 26 L-Proline + 52 L-Isoleucine  (cytoplasm)

5093. PAS chr2-1 0049 M8 GLNG Golgi N linked glycosylation I sec Och1p complex
   GDP-D-mannose + PAS_chr2-1_0049_M8 => GDP + PAS_chr2-1_0049_M8_GNG_G1  (Golgi)